Alanine, aspartate and glutamate metabolism in Capnocytophaga canimorsus (strain 5)
Subsystem of Path2Models BMID000000140855, a genome-scale metabolic model of Capnocytophaga canimorsus (strain 5). It holds 24 reactions and 36 genes.
The model assigns no subsystems; reactions are grouped by the KEGG pathway of their KEGG reaction, so a group may be only a fragment of its pathway. Arrows are two-way because the pipeline did not curate directions.

1. 5-phosphoribosylamine:diphosphate phospho-alpha-D-ribosyltransferase (glutamate-amidating), EC 2.4.2.14
   H2O + L-glutamine zwitterion + 5-phosphoribosyl diphosphate <-> diphosphate(3-) + 5-phosphonato-D-ribosylaminium(1-) + L-glutamate  (intracellular)
   Genes: Ccan_01560 or MetaCyc_GH4O_159_MONOMER

2. hydrogen-carbonate:L-glutamine amido-ligase (ADP-forming, carbamate-phosphorylating), EC 6.3.5.5
   H2O + 2 ATP + L-glutamine zwitterion + bicarbonate <-> 2 H(+) + carbamoyl phosphate(2-) + 2 ADP + L-glutamate + phosphate  (intracellular)
   Genes: Ccan_04690 or Ccan_06250 or MetaCyc_GH4O_478_MONOMER

3. carbamoyl-phosphate:L-aspartate carbamoyltransferase, EC 2.1.3.2
   H(+) + N-carbamoyl-L-aspartate(2-) + phosphate <-> carbamoyl phosphate(2-) + L-aspartate(1-)  (intracellular)
   Genes: Ccan_14860 or MetaCyc_GH4O_1527_MONOMER

4. IMP:L-aspartate ligase (GDP-forming), EC 6.3.4.4
   H(+) + IMP(2-) + L-aspartate(1-) + GTP <-> 2 H(+) + GDP(2-) + N(6)-(1,2-dicarboxylatoethyl)-AMP(4-) + phosphate  (intracellular)
   Genes: Ccan_15870 or MetaCyc_GH4O_1631_MONOMER

5. N6-(1,2-dicarboxyethyl)AMP AMP-lyase (fumarate-forming), EC 4.3.2.2
   AMP + fumarate(2-) <-> N(6)-(1,2-dicarboxylatoethyl)-AMP(4-)  (intracellular)
   Genes: Ccan_11730 or MetaCyc_GH4O_1207_MONOMER

6. L-aspartate:ammonia ligase (AMP-forming), EC 6.3.1.1, 6.3.5.4
   H(+) + diphosphate(3-) + AMP + L-asparagine zwitterion <-> NH4(+) + ATP + L-aspartate(1-)  (intracellular)
   Genes: Ccan_13820 or Ccan_00390 or Ccan_15200 or MetaCyc_GH4O_1423_MONOMER

7. L-Asparagine amidohydrolase, EC 3.5.1.1, 3.5.1.38, 3.5.5.4
   NH4(+) + L-aspartate(1-) <-> L-asparagine zwitterion + H2O  (intracellular)
   Genes: Ccan_00390 or Ccan_15200 or Ccan_13820 or MetaCyc_GH4O_39_MONOMER or MetaCyc_GH4O_1562_MONOMER

8. L-aspartate:L-glutamine amido-ligase (AMP-forming), EC 6.3.5.4
   H2O + ATP + L-glutamine zwitterion + L-aspartate(1-) <-> H(+) + diphosphate(3-) + AMP + L-asparagine zwitterion + L-glutamate  (intracellular)
   Genes: Ccan_00390 or Ccan_13820 or Ccan_15200

9. L-Aspartate:2-oxoglutarate aminotransferase, EC 2.6.1.1
   oxaloacetate + L-glutamate <-> 2-oxoglutarate + L-aspartate(1-)  (intracellular)
   Genes: Ccan_13360 or Ccan_18440 or MetaCyc_GH4O_1373_MONOMER or MetaCyc_GH4O_1895_MONOMER

10. L-glutamate:NAD+ oxidoreductase (deaminating), EC 1.4.1.2, 1.4.1.3, 1.4.1.4
   H2O + NAD(+) + L-glutamate <-> H(+) + NADH(2-) + NH4(+) + 2-oxoglutarate  (intracellular)
   Genes: Ccan_06520 or Ccan_13360 or Ccan_18440

11. L-Glutamate:NADP+ oxidoreductase (deaminating), EC 1.4.1.13, 1.4.1.2, 1.4.1.3, 1.4.1.4
   H2O + NADP(+) + L-glutamate <-> H(+) + NH4(+) + 2-oxoglutarate + NADPH  (intracellular)
   Genes: Ccan_06520 or Ccan_13360 or Ccan_18440 or MetaCyc_GH4O_670_MONOMER

12. L-glutamate:NAD+ oxidoreductase (transaminating), EC 1.4.1.14
   H(+) + NADH(2-) + 2-oxoglutarate + L-glutamine zwitterion <-> NAD(+) + 2 L-glutamate  (intracellular)
   Genes: Ccan_06520 or Ccan_13360 or Ccan_18440

13. L-Glutamate:ammonia ligase (ADP-forming), EC 6.3.1.2
   H(+) + L-glutamine zwitterion + ADP + phosphate <-> NH4(+) + ATP + L-glutamate  (intracellular)
   Genes: Ccan_06510 or MetaCyc_GH4O_669_MONOMER

14. (S)-1-pyrroline-5-carboxylate:NAD+ oxidoreductase, EC 1.5.1.-, 1.5.1.12
   2 H2O + (S)-1-pyrroline-5-carboxylate + NAD(+) <-> H(+) + NADH(2-) + L-glutamate  (intracellular)
   Genes: Ccan_07200

15. (S)-1-pyrroline-5-carboxylate:NADP+ oxidoreductase, EC 1.5.1.12
   2 H2O + (S)-1-pyrroline-5-carboxylate + NADP(+) <-> H(+) + NADPH + L-glutamate  (intracellular)
   Genes: Ccan_07200 or MetaCyc_GH4O_740_MONOMER

16. L-Glutamine amidohydrolase, EC 1.4.1.13, 1.4.7.1, 3.5.1.2, 3.5.1.38, 4.3.3.6, 6.3.5.4, 6.3.5.5
   H2O + L-glutamine zwitterion <-> NH4(+) + L-glutamate  (intracellular)
   Genes: Ccan_06510 or MetaCyc_GH4O_478_MONOMER

17. L-glutamine:D-fructose-6-phosphate isomerase (deaminating), EC 2.6.1.16
   L-glutamine zwitterion + beta-D-fructofuranose 6-phosphate(2-) <-> 2-ammonio-2-deoxy-D-glucopyranose 6-phosphate(1-) + L-glutamate  (intracellular)
   Genes: Ccan_11150 or MetaCyc_GH4O_841_MONOMER

18. L-Glutamate:NADP+ oxidoreductase (transaminating), EC 1.4.1.13
   H(+) + 2-oxoglutarate + L-glutamine zwitterion + NADPH <-> NADP(+) + 2 L-glutamate  (intracellular)
   Genes: Ccan_06520 or Ccan_13360 or Ccan_18440

19. L-Alanine:2-oxoglutarate aminotransferase, EC 2.6.1.2
   pyruvate + L-glutamate <-> 2-oxoglutarate + L-alanine zwitterion  (intracellular)
   Genes: Ccan_10830 or Ccan_23990 or Ccan_13360 or Ccan_18440

20. L-Alanine:NAD+ oxidoreductase (deaminating), EC 1.4.1.1
   H2O + L-alanine zwitterion + NAD(+) <-> H(+) + NADH(2-) + NH4(+) + pyruvate  (intracellular)
   Genes: Ccan_10830 or Ccan_23990 or MetaCyc_GH4O_1116_MONOMER or MetaCyc_GH4O_2456_MONOMER

21. L-Aspartate ammonia-lyase, EC 3.5.1.38, 4.3.1.1
   NH4(+) + fumarate(2-) <-> L-aspartate(1-)  (intracellular)
   Genes: Ccan_03540 or MetaCyc_GH4O_360_MONOMER

22. L-alanine:oxaloacetate aminotransferase, EC 2.6.1.12
   pyruvate + L-aspartate(1-) <-> L-alanine zwitterion + oxaloacetate  (intracellular)
   Genes: Ccan_10830 or Ccan_23990

23. L-Alanine:glyoxylate aminotransferase, EC 2.6.1.44
   pyruvate + glycine <-> L-alanine zwitterion + glyoxylate  (intracellular)
   Genes: Ccan_10830 or Ccan_23990

24. Carbon-dioxide:ammonia ligase (ADP-forming,carbamate-phosphorylating), EC 6.3.4.16
   3 H(+) + carbamoyl phosphate(2-) + 2 ADP + phosphate <-> CO(2) + NH4(+) + H2O + 2 ATP  (intracellular)
   Genes: MetaCyc_GH4O_643_MONOMER